Metabolic pathways - Leclercia pneumoniae (part 2 of 8)
KEGG pathway lpnu01100
Organism: Leclercia pneumoniae (Prokaryotes > Bacteria > Enterobacteria > Leclercia)
Projected from a reference pathway through KEGG orthologs, so not all of it need apply to this organism.
Only part of this genome's gene assignments is listed here.

Heme biosynthesis, plants and bacteria, glutamate => heme (module M00121, complete in this genome)
Step 6: Hydroxymethylbilane <=> Uroporphyrinogen III. Hydroxymethylbilane <=> Uroporphyrinogen III + H2O (R03165, EC 4.2.1.75). Catalysed by uroporphyrinogen-III synthase: hemD (KQ929_00245).
Step 7: Uroporphyrinogen III <=> Coproporphyrinogen III. Uroporphyrinogen III <=> Coproporphyrinogen III + 4 CO2 (R03197, EC 4.1.1.37). Catalysed by uroporphyrinogen decarboxylase: hemE (KQ929_19495).
Step 8: Coproporphyrinogen III <=> Protoporphyrinogen IX. Coproporphyrinogen III + Oxygen <=> Protoporphyrinogen IX + 2 CO2 + 2 H2O (R03220, EC 1.3.3.3). Catalysed by coproporphyrinogen III oxidase: hemF (KQ929_05440). Alternatively: Coproporphyrinogen III + 2 S-Adenosyl-L-methionine <=> Protoporphyrinogen IX + 2 CO2 + 2 L-Methionine + 2 5'-Deoxyadenosine (R06895, EC 1.3.98.3). Catalysed by oxygen-independent coproporphyrinogen III oxidase: hemN (KQ929_20840).
Step 9: Protoporphyrinogen IX <=> Protoporphyrin. Protoporphyrinogen IX + 3 Quinone <=> Protoporphyrin + 3 Hydroquinone (R09489, EC 1.3.5.3). Catalysed by menaquinone-dependent protoporphyrinogen oxidase: hemG (KQ929_00485).
Step 10: Protoporphyrin <=> Heme. Protoporphyrin + Fe2+ <=> Heme + 2 H+ (R00310, EC 4.98.1.1). Catalysed by protoporphyrin/coproporphyrin ferrochelatase: hemH (KQ929_15695).

Methionine salvage pathway (module M00034, complete in this genome)
Step 1: L-Methionine <=> S-Adenosyl-L-methionine. Orthophosphate + Diphosphate + S-Adenosyl-L-methionine <=> ATP + L-Methionine + H2O (R00177, EC 2.5.1.6). Catalysed by S-adenosylmethionine synthetase: metK (KQ929_03225).
Step 2: S-Adenosyl-L-methionine <=> S-Adenosylmethioninamine. S-Adenosyl-L-methionine + H+ <=> S-Adenosylmethioninamine + CO2 (R00178, EC 4.1.1.50). Catalysed by S-adenosylmethionine decarboxylase: speD (KQ929_17030).
Step 3: S-Adenosylmethioninamine <=> 5'-Methylthioadenosine. S-Adenosylmethioninamine + Putrescine <=> 5'-Methylthioadenosine + Spermidine (R01920, EC 2.5.1.16). Catalysed by spermidine synthase: speE (KQ929_17025).
Step 4: 5'-Methylthioadenosine <=> 5-Methylthio-D-ribose. 5'-Methylthioadenosine + H2O <=> Adenine + 5-Methylthio-D-ribose (R01401, EC 3.2.2.9). Catalysed by adenosylhomocysteine nucleosidase: mtnN (KQ929_16875).
Step 5: 5-Methylthio-D-ribose <=> S-Methyl-5-thio-D-ribose 1-phosphate. ATP + 5-Methylthio-D-ribose <=> ADP + S-Methyl-5-thio-D-ribose 1-phosphate (R04143, EC 2.7.1.100). Catalysed by 5-methylthioribose kinase: mtnK (KQ929_15080).
  Alternative to steps 4-5: 5'-Methylthioadenosine <=> S-Methyl-5-thio-D-ribose 1-phosphate. 5'-Methylthioadenosine + Orthophosphate <=> Adenine + S-Methyl-5-thio-D-ribose 1-phosphate (R01402, EC 2.4.2.28). Catalysed by purine-nucleoside/S-methyl-5'-thioadenosine phosphorylase / adenosine deaminase: pgeF (KQ929_04810).
Step 6: S-Methyl-5-thio-D-ribose 1-phosphate <=> S-Methyl-5-thio-D-ribulose 1-phosphate (R04420, EC 5.3.1.23). Catalysed by methylthioribose-1-phosphate isomerase: mtnA (KQ929_15075).
Step 7: S-Methyl-5-thio-D-ribulose 1-phosphate <=> 2,3-Diketo-5-methylthiopentyl-1-phosphate. S-Methyl-5-thio-D-ribulose 1-phosphate <=> 2,3-Diketo-5-methylthiopentyl-1-phosphate + H2O (R07392, EC 4.2.1.109). Catalysed by methylthioribulose-1-phosphate dehydratase: KQ929_15060.
Step 8: 2,3-Diketo-5-methylthiopentyl-1-phosphate <=> 2-Hydroxy-3-keto-5-methylthiopentenyl-1-phosphate. Reaction R07393.
Step 9: 2-Hydroxy-3-keto-5-methylthiopentenyl-1-phosphate <=> 1,2-Dihydroxy-5-(methylthio)pent-1-en-3-one. Reaction R07394.
  Alternative to steps 8-9: 2,3-Diketo-5-methylthiopentyl-1-phosphate <=> 1,2-Dihydroxy-5-(methylthio)pent-1-en-3-one. 2,3-Diketo-5-methylthiopentyl-1-phosphate + H2O <=> 1,2-Dihydroxy-5-(methylthio)pent-1-en-3-one + Orthophosphate (R07395, EC 3.1.3.77). Catalysed by enolase-phosphatase E1: mtnC (KQ929_15065).
Step 10: 1,2-Dihydroxy-5-(methylthio)pent-1-en-3-one <=> 4-Methylthio-2-oxobutanoic acid. Reaction R07364.
Step 11: 4-Methylthio-2-oxobutanoic acid <=> L-Methionine. 4-Methylthio-2-oxobutanoic acid + L-Glutamate <=> L-Methionine + 2-Oxoglutarate (R07396, EC 2.6.1.57). Catalysed by aromatic-amino-acid transaminase: tyrB (KQ929_19215).

Glycolysis (Embden-Meyerhof pathway), glucose => pyruvate (module M00001, complete in this genome)
Step 1: alpha-D-Glucose <=> alpha-D-Glucose 6-phosphate. ATP + alpha-D-Glucose <=> ADP + alpha-D-Glucose 6-phosphate (R01786, EC 2.7.1.2). Catalysed by glucokinase: glk (KQ929_05640).
Step 2: alpha-D-Glucose 6-phosphate <=> D-Fructose 6-phosphate. Reaction R13199 (pgi), as in step 9 of module M00004.
Step 3: D-Fructose 6-phosphate <=> D-Fructose 1,6-bisphosphate. ATP + D-Fructose 6-phosphate <=> ADP + D-Fructose 1,6-bisphosphate (R00756, EC 2.7.1.11). Catalysed by 6-phosphofructokinase 1: pfkA (KQ929_21085); 6-phosphofructokinase 2: pfkB (KQ929_11665).
Step 4: D-Fructose 1,6-bisphosphate <=> Glycerone phosphate + D-Glyceraldehyde 3-phosphate (R01068, EC 4.1.2.13). Catalysed by fructose-bisphosphate aldolase, class II: fbaA (KQ929_03385), KQ929_19070; fructose-bisphosphate aldolase, class I: fbaB (KQ929_06720).
Step 5: Glycerone phosphate <=> D-Glyceraldehyde 3-phosphate. D-Glyceraldehyde 3-phosphate <=> Glycerone phosphate (R01015, EC 5.3.1.1). Catalysed by triosephosphate isomerase (TIM): tpiA (KQ929_21105).
Step 6: D-Glyceraldehyde 3-phosphate <=> 3-Phospho-D-glyceroyl phosphate. D-Glyceraldehyde 3-phosphate + Orthophosphate + NAD+ <=> 3-Phospho-D-glyceroyl phosphate + NADH + H+ (R01061, EC 1.2.1.12). Catalysed by glyceraldehyde 3-phosphate dehydrogenase (phosphorylating): gap (KQ929_09380), gapA (KQ929_11860).
Step 7: 3-Phospho-D-glyceroyl phosphate <=> 3-Phospho-D-glycerate. ATP + 3-Phospho-D-glycerate <=> ADP + 3-Phospho-D-glyceroyl phosphate (R01512, EC 2.7.2.3). Catalysed by phosphoglycerate kinase: pgk (KQ929_03380).
Step 8: 3-Phospho-D-glycerate <=> 2-Phospho-D-glycerate. 2-Phospho-D-glycerate <=> 3-Phospho-D-glycerate (R01518, EC 5.4.2.11, 5.4.2.12). Catalysed by 2,3-bisphosphoglycerate-dependent phosphoglycerate mutase: gpmA (KQ929_14495); 2,3-bisphosphoglycerate-independent phosphoglycerate mutase: gpmM (KQ929_19935); 2,3-bisphosphoglycerate-dependent phosphoglycerate mutase: gpmB (KQ929_17590).
Step 9: 2-Phospho-D-glycerate <=> Phosphoenolpyruvate. 2-Phospho-D-glycerate <=> Phosphoenolpyruvate + H2O (R00658, EC 4.2.1.11). Catalysed by enolase 1/2/3: eno (KQ929_03955).
Step 10: Phosphoenolpyruvate <=> Pyruvate. ATP + Pyruvate <=> ADP + Phosphoenolpyruvate (R00200, EC 2.7.1.40). Catalysed by pyruvate kinase: pyk (KQ929_07850), pykF (KQ929_11445).

Methionine biosynthesis, aspartate => homoserine => methionine (module M00017, complete in this genome)
Step 1: L-Aspartate <=> 4-Phospho-L-aspartate. ATP + L-Aspartate <=> ADP + 4-Phospho-L-aspartate (R00480, EC 2.7.2.4). Catalysed by aspartate kinase: lysC (KQ929_19355); bifunctional aspartokinase / homoserine dehydrogenase 1: thrA (KQ929_17540).
Step 2: 4-Phospho-L-aspartate <=> L-Aspartate 4-semialdehyde. L-Aspartate 4-semialdehyde + Orthophosphate + NADP+ <=> 4-Phospho-L-aspartate + NADPH + H+ (R02291, EC 1.2.1.11). Catalysed by aspartate-semialdehyde dehydrogenase: asd (KQ929_01020).
Step 3: L-Aspartate 4-semialdehyde <=> L-Homoserine. L-Homoserine + NAD+ <=> L-Aspartate 4-semialdehyde + NADH + H+ (R01773, EC 1.1.1.3). Catalysed by bifunctional aspartokinase / homoserine dehydrogenase 1: thrA. Alternatively: L-Homoserine + NADP+ <=> L-Aspartate 4-semialdehyde + NADPH + H+ (R01775, EC 1.1.1.3). Catalysed by bifunctional aspartokinase / homoserine dehydrogenase 1: thrA.
Step 4: L-Homoserine <=> O-Succinyl-L-homoserine. Succinyl-CoA + L-Homoserine <=> CoA + O-Succinyl-L-homoserine (R01777, EC 2.3.1.46). Catalysed by homoserine O-succinyltransferase/O-acetyltransferase: metA (KQ929_19440).
Step 5: O-Succinyl-L-homoserine <=> L-Cystathionine. O-Succinyl-L-homoserine + L-Cysteine <=> L-Cystathionine + Succinate (R03260, EC 2.5.1.48). Catalysed by cystathionine gamma-synthase: metB (KQ929_21205).
Step 6: From the product of step 3: L-Homoserine <=> O-Phospho-L-homoserine. ATP + L-Homoserine <=> ADP + O-Phospho-L-homoserine (R01771, EC 2.7.1.39). Catalysed by homoserine kinase: thrB (KQ929_17535).
Step 7: O-Phospho-L-homoserine <=> L-Cystathionine. Reaction R13363.
Step 8: L-Cystathionine <=> L-Homocysteine. L-Cystathionine + H2O <=> L-Homocysteine + Ammonia + Pyruvate (R01286, EC 4.4.1.13). Catalysed by cysteine-S-conjugate beta-lyase: metC (KQ929_02915).
Step 9: L-Homocysteine <=> L-Methionine. 5-Methyltetrahydrofolate + L-Homocysteine <=> Tetrahydrofolate + L-Methionine (R00946, EC 2.1.1.13). Catalysed by 5-methyltetrahydrofolate--homocysteine methyltransferase: metH (KQ929_19410). Alternatively: 5-Methyltetrahydropteroyltri-L-glutamate + L-Homocysteine <=> Tetrahydropteroyltri-L-glutamate + L-Methionine (R04405, EC 2.1.1.14). Catalysed by 5-methyltetrahydropteroyltriglutamate--homocysteine methyltransferase: metE (KQ929_00375).

Valine/isoleucine biosynthesis, pyruvate => valine / 2-oxobutanoate => isoleucine (module M00019, complete in this genome)
Step 1: Pyruvate <=> (S)-2-Acetolactate. (S)-2-Acetolactate + CO2 <=> 2 Pyruvate (R00226, EC 2.2.1.6). Catalysed by acetolactate synthase I/II/III large subunit: KQ929_00060, KQ929_03320, ilvI (KQ929_17245), ilvB (KQ929_20375); acetolactate synthase I/III small subunit: ilvN (KQ929_17240), ilvN (KQ929_20370); acetolactate synthase II small subunit: ilvM (KQ929_00065).
Step 2: (S)-2-Acetolactate <=> 3-Hydroxy-3-methyl-2-oxobutanoic acid (R05071, EC 1.1.1.86). Catalysed by ketol-acid reductoisomerase: ilvC (KQ929_00090).
Step 3: 3-Hydroxy-3-methyl-2-oxobutanoic acid => (R)-2,3-Dihydroxy-3-methylbutanoate. (R)-2,3-Dihydroxy-3-methylbutanoate + NADP+ <=> 3-Hydroxy-3-methyl-2-oxobutanoic acid + NADPH + H+ (R04440, EC 1.1.1.86). Catalysed by ketol-acid reductoisomerase: ilvC.
  Alternative to steps 2-3: (S)-2-Acetolactate => (R)-2,3-Dihydroxy-3-methylbutanoate. (R)-2,3-Dihydroxy-3-methylbutanoate + NADP+ <=> (S)-2-Acetolactate + NADPH + H+ (R04439, EC 1.1.1.86). Catalysed by ketol-acid reductoisomerase: ilvC.
Step 4: (R)-2,3-Dihydroxy-3-methylbutanoate <=> 3-Methyl-2-oxobutanoic acid. (R)-2,3-Dihydroxy-3-methylbutanoate <=> 3-Methyl-2-oxobutanoic acid + H2O (R04441, EC 4.2.1.9). Catalysed by dihydroxy-acid dehydratase: ilvD (KQ929_00075).
Step 5: 3-Methyl-2-oxobutanoic acid <=> L-Valine. Reaction R01214.
Step 6: New starting compound: 2-Oxobutanoate <=> (S)-2-Aceto-2-hydroxybutanoate. Pyruvate + 2-Oxobutanoate <=> (S)-2-Aceto-2-hydroxybutanoate + CO2 (R08648, EC 2.2.1.6). Catalysed by acetolactate synthase I/II/III large subunit: KQ929_00060, KQ929_03320, ilvI, ilvB; acetolactate synthase I/III small subunit: ilvN; acetolactate synthase II small subunit: ilvM.
Step 7: (S)-2-Aceto-2-hydroxybutanoate <=> (R)-3-Hydroxy-3-methyl-2-oxopentanoate (R05069, EC 1.1.1.86). Catalysed by ketol-acid reductoisomerase: ilvC.
Step 8: (R)-3-Hydroxy-3-methyl-2-oxopentanoate => (R)-2,3-Dihydroxy-3-methylpentanoate. (R)-2,3-Dihydroxy-3-methylpentanoate + NADP+ <=> (R)-3-Hydroxy-3-methyl-2-oxopentanoate + NADPH + H+ (R05068, EC 1.1.1.86). Catalysed by ketol-acid reductoisomerase: ilvC.
Step 9: (R)-2,3-Dihydroxy-3-methylpentanoate <=> (S)-3-Methyl-2-oxopentanoic acid. (R)-2,3-Dihydroxy-3-methylpentanoate <=> (S)-3-Methyl-2-oxopentanoic acid + H2O (R05070, EC 4.2.1.9). Catalysed by dihydroxy-acid dehydratase: ilvD.
Step 10: (S)-3-Methyl-2-oxopentanoic acid <=> L-Isoleucine. Reaction R02199.

KDO2-lipid A biosynthesis, Raetz pathway, LpxL-LpxM type (module M00060, complete in this genome)
Step 1: UDP-N-acetyl-alpha-D-glucosamine <=> UDP-3-O-(3-hydroxytetradecanoyl)-N-acetylglucosamine. (3R)-3-Hydroxytetradecanoyl-[acyl-carrier protein] + UDP-N-acetyl-alpha-D-glucosamine <=> Acyl-carrier protein + UDP-3-O-(3-hydroxytetradecanoyl)-N-acetylglucosamine (R04567, EC 2.3.1.129). Catalysed by UDP-N-acetylglucosamine acyltransferase: lpxA (KQ929_16775).
Step 2: UDP-3-O-(3-hydroxytetradecanoyl)-N-acetylglucosamine <=> UDP-3-O-(3-hydroxytetradecanoyl)-D-glucosamine. UDP-3-O-(3-hydroxytetradecanoyl)-N-acetylglucosamine + H2O <=> UDP-3-O-(3-hydroxytetradecanoyl)-D-glucosamine + Acetate (R04587, EC 3.5.1.108). Catalysed by UDP-3-O-[3-hydroxymyristoyl] N-acetylglucosamine deacetylase: lpxC (KQ929_17155).
Step 3: UDP-3-O-(3-hydroxytetradecanoyl)-D-glucosamine <=> UDP-2,3-bis(3-hydroxytetradecanoyl)glucosamine. UDP-3-O-(3-hydroxytetradecanoyl)-D-glucosamine + (3R)-3-Hydroxytetradecanoyl-[acyl-carrier protein] <=> UDP-2,3-bis(3-hydroxytetradecanoyl)glucosamine + Acyl-carrier protein (R04550, EC 2.3.1.191). Catalysed by UDP-3-O-[3-hydroxymyristoyl] glucosamine N-acyltransferase: lpxD (KQ929_16785).
Step 4: UDP-2,3-bis(3-hydroxytetradecanoyl)glucosamine <=> Lipid X. UDP-2,3-bis(3-hydroxytetradecanoyl)glucosamine + H2O <=> UMP + Lipid X (R04549, EC 3.6.1.54). Catalysed by UDP-2,3-diacylglucosamine hydrolase: lpxH (KQ929_15585).
Step 5: UDP-2,3-bis(3-hydroxytetradecanoyl)glucosamine + Lipid X <=> Lipid A disaccharide. UDP-2,3-bis(3-hydroxytetradecanoyl)glucosamine + Lipid X <=> UDP + Lipid A disaccharide (R04606, EC 2.4.1.182). Catalysed by lipid-A-disaccharide synthase: lpxB (KQ929_16770).
Step 6: Lipid A disaccharide <=> 2,3,2'3'-Tetrakis(3-hydroxytetradecanoyl)-D-glucosaminyl-1,6-beta-D-glucosamine 1,4'-bisphosphate. ATP + Lipid A disaccharide <=> ADP + 2,3,2'3'-Tetrakis(3-hydroxytetradecanoyl)-D-glucosaminyl-1,6-beta-D-glucosamine 1,4'-bisphosphate (R04657, EC 2.7.1.130). Catalysed by tetraacyldisaccharide 4'-kinase: lpxK (KQ929_13485).
Step 7: 2,3,2'3'-Tetrakis(3-hydroxytetradecanoyl)-D-glucosaminyl-1,6-beta-D-glucosamine 1,4'-bisphosphate <=> 3-Deoxy-D-manno-octulosonyl-lipid IV(A). 2,3,2'3'-Tetrakis(3-hydroxytetradecanoyl)-D-glucosaminyl-1,6-beta-D-glucosamine 1,4'-bisphosphate + CMP-3-deoxy-D-manno-octulosonate <=> 3-Deoxy-D-manno-octulosonyl-lipid IV(A) + CMP (R04658, EC 2.4.99.12). Catalysed by 3-deoxy-D-manno-octulosonic-acid transferase: waaA (KQ929_20030).
Step 8: 3-Deoxy-D-manno-octulosonyl-lipid IV(A) <=> KDO2-lipid IVA. 3-Deoxy-D-manno-octulosonyl-lipid IV(A) + CMP-3-deoxy-D-manno-octulosonate <=> KDO2-lipid IVA + CMP (R05074, EC 2.4.99.13). Catalysed by 3-deoxy-D-manno-octulosonic-acid transferase: waaA.
Step 9: KDO2-lipid IVA <=> Lauroyl-KDO2-lipid IV(A). Reaction R05146.
Step 10: Lauroyl-KDO2-lipid IV(A) <=> KDO2-lipid A. Tetradecanoyl-[acp] + Lauroyl-KDO2-lipid IV(A) <=> KDO2-lipid A + Acyl-carrier protein (R05075, EC 2.3.1.243). Catalysed by lauroyl-Kdo2-lipid IVA myristoyltransferase: lpxM (KQ929_07845).

Menaquinone biosynthesis, chorismate (+ polyprenyl-PP) => menaquinol (module M00116, complete in this genome)
Step 1: Chorismate <=> Isochorismate (R01717, EC 5.4.4.2). Catalysed by isochorismate synthase: entC (KQ929_15150); menaquinone-specific isochorismate synthase: menF (KQ929_06100).
Step 2: Isochorismate <=> 2-Succinyl-5-enolpyruvyl-6-hydroxy-3-cyclohexene-1-carboxylate. Isochorismate + 2-Oxoglutarate <=> 2-Succinyl-5-enolpyruvyl-6-hydroxy-3-cyclohexene-1-carboxylate + CO2 (R08165, EC 2.2.1.9). Catalysed by 2-succinyl-5-enolpyruvyl-6-hydroxy-3-cyclohexene-1-carboxylate synthase: menD (KQ929_06105).
Step 3: 2-Succinyl-5-enolpyruvyl-6-hydroxy-3-cyclohexene-1-carboxylate <=> (1R,6R)-6-Hydroxy-2-succinylcyclohexa-2,4-diene-1-carboxylate. 2-Succinyl-5-enolpyruvyl-6-hydroxy-3-cyclohexene-1-carboxylate <=> (1R,6R)-6-Hydroxy-2-succinylcyclohexa-2,4-diene-1-carboxylate + Pyruvate (R08166, EC 4.2.99.20). Catalysed by 2-succinyl-6-hydroxy-2,4-cyclohexadiene-1-carboxylate synthase: menH (KQ929_06110).
Step 4: (1R,6R)-6-Hydroxy-2-succinylcyclohexa-2,4-diene-1-carboxylate <=> 2-Succinylbenzoate. 2-Succinylbenzoate + H2O <=> (1R,6R)-6-Hydroxy-2-succinylcyclohexa-2,4-diene-1-carboxylate (R04031, EC 4.2.1.113). Catalysed by o-succinylbenzoate synthase: menC (KQ929_06120).
Step 5: 2-Succinylbenzoate <=> 2-Succinylbenzoyl-CoA. ATP + 2-Succinylbenzoate + CoA <=> AMP + Diphosphate + 2-Succinylbenzoyl-CoA (R04030, EC 6.2.1.26). Catalysed by o-succinylbenzoate---CoA ligase: menE (KQ929_06125).
Step 6: 2-Succinylbenzoyl-CoA <=> 1,4-Dihydroxy-2-naphthoyl-CoA. 2-Succinylbenzoyl-CoA <=> 1,4-Dihydroxy-2-naphthoyl-CoA + H2O (R07263, EC 4.1.3.36). Catalysed by naphthoate synthase: menB (KQ929_06115).
Step 7: 1,4-Dihydroxy-2-naphthoyl-CoA <=> 1,4-Dihydroxy-2-naphthoate. 1,4-Dihydroxy-2-naphthoyl-CoA + H2O <=> 1,4-Dihydroxy-2-naphthoate + CoA (R07262, EC 3.1.2.28). Catalysed by 1,4-dihydroxy-2-naphthoyl-CoA hydrolase: menI (KQ929_11500).
Step 8: 1,4-Dihydroxy-2-naphthoate + all-trans-Polyprenyl diphosphate <=> Demethylmenaquinol. all-trans-Polyprenyl diphosphate + 1,4-Dihydroxy-2-naphthoate <=> Demethylmenaquinol + Diphosphate + CO2 (R10757, EC 2.5.1.74). Catalysed by 1,4-dihydroxy-2-naphthoate polyprenyltransferase: menA (KQ929_21155).
Step 9: Demethylmenaquinol <=> Menaquinol. Demethylmenaquinol + S-Adenosyl-L-methionine <=> Menaquinol + S-Adenosyl-L-homocysteine (R09736, EC 2.1.1.163). Catalysed by demethylmenaquinone methyltransferase / 2-methoxy-6-polyprenyl-1,4-benzoquinol methylase: ubiE (KQ929_00410).

Ubiquinone biosynthesis, prokaryotes, chorismate (+ polyprenyl-PP) => ubiquinol (module M00117, complete in this genome)
Step 1: Chorismate <=> 4-Hydroxybenzoate. 4-Hydroxybenzoate + Pyruvate <=> Chorismate (R01302, EC 4.1.3.40). Catalysed by chorismate lyase: ubiC (KQ929_19290).
Step 2: 4-Hydroxybenzoate + all-trans-Polyprenyl diphosphate <=> 4-Hydroxy-3-polyprenylbenzoate. all-trans-Polyprenyl diphosphate + 4-Hydroxybenzoate <=> 4-Hydroxy-3-polyprenylbenzoate + Diphosphate (R05000, EC 2.5.1.39). Catalysed by 4-hydroxybenzoate polyprenyltransferase: ubiA (KQ929_19285).
Step 3: 4-Hydroxy-3-polyprenylbenzoate <=> 2-Polyprenylphenol. 2-Polyprenylphenol + CO2 <=> 4-Hydroxy-3-polyprenylbenzoate (R04985, EC 4.1.1.98). Catalysed by 4-hydroxy-3-polyprenylbenzoate decarboxylase: ubiD (KQ929_00450).
Step 4: 2-Polyprenylphenol <=> 2-Polyprenyl-6-hydroxyphenol. 2-Polyprenylphenol + NADPH + H+ + Oxygen <=> 2-Polyprenyl-6-hydroxyphenol + NADP+ + H2O (R08768, EC 1.14.13.240). Catalysed by 2-polyprenylphenol 6-hydroxylase: ubiI (KQ929_03455).
Step 5: 2-Polyprenyl-6-hydroxyphenol <=> 2-Polyprenyl-6-methoxyphenol. 2-Polyprenyl-6-hydroxyphenol + S-Adenosyl-L-methionine <=> 2-Polyprenyl-6-methoxyphenol + S-Adenosyl-L-homocysteine (R08769, EC 2.1.1.222). Catalysed by 2-polyprenyl-6-hydroxyphenyl methylase / 3-demethylubiquinone-9 3-methyltransferase: ubiG (KQ929_06185).
Step 6: 2-Polyprenyl-6-methoxyphenol <=> 2-Methoxy-6-all-trans-polyprenyl-1,4-benzoquinol. 2-Polyprenyl-6-methoxyphenol + Oxygen <=> 2-Methoxy-6-all-trans-polyprenyl-1,4-benzoquinol + H2O (R12658, EC 1.14.13.-). Catalysed by 2-octaprenyl-6-methoxyphenol hydroxylase: ubiH (KQ929_03450).
Step 7: 2-Methoxy-6-all-trans-polyprenyl-1,4-benzoquinol <=> 5-Methoxy-2-methyl-3-(all-trans-polyprenyl)benzene-1,4-diol. S-Adenosyl-L-methionine + 2-Methoxy-6-all-trans-polyprenyl-1,4-benzoquinol <=> S-Adenosyl-L-homocysteine + 5-Methoxy-2-methyl-3-(all-trans-polyprenyl)benzene-1,4-diol (R09737, EC 2.1.1.201). Catalysed by demethylmenaquinone methyltransferase / 2-methoxy-6-polyprenyl-1,4-benzoquinol methylase: ubiE.
Step 8: 5-Methoxy-2-methyl-3-(all-trans-polyprenyl)benzene-1,4-diol <=> 3-Demethylubiquinol. 5-Methoxy-2-methyl-3-(all-trans-polyprenyl)benzene-1,4-diol + Reduced acceptor + Oxygen <=> 3-Demethylubiquinol + Acceptor + H2O (R12067, EC 1.14.99.60). Catalysed by 3-demethoxyubiquinol 3-hydroxylase: ubiF (KQ929_14840).
Step 9: 3-Demethylubiquinol <=> Ubiquinol. S-Adenosyl-L-methionine + 3-Demethylubiquinol <=> S-Adenosyl-L-homocysteine + Ubiquinol (R12657, EC 2.1.1.64). Catalysed by 2-polyprenyl-6-hydroxyphenyl methylase / 3-demethylubiquinone-9 3-methyltransferase: ubiG.

Lysine biosynthesis, succinyl-DAP pathway, aspartate => lysine (module M00016, complete in this genome)
Step 1: L-Aspartate <=> 4-Phospho-L-aspartate. Reaction R00480 (lysC, thrA), as in step 1 of module M00017.
Step 2: 4-Phospho-L-aspartate <=> L-Aspartate 4-semialdehyde. Reaction R02291 (asd), as in step 2 of module M00017.
Step 3: L-Aspartate 4-semialdehyde <=> (2S,4S)-4-Hydroxy-2,3,4,5-tetrahydrodipicolinate. L-Aspartate 4-semialdehyde + Pyruvate <=> (2S,4S)-4-Hydroxy-2,3,4,5-tetrahydrodipicolinate + H2O (R10147, EC 4.3.3.7). Catalysed by 4-hydroxy-tetrahydrodipicolinate synthase: dapA (KQ929_05350).
Step 4: (2S,4S)-4-Hydroxy-2,3,4,5-tetrahydrodipicolinate <=> 2,3,4,5-Tetrahydrodipicolinate. 2,3,4,5-Tetrahydrodipicolinate + NAD+ + H2O <=> (2S,4S)-4-Hydroxy-2,3,4,5-tetrahydrodipicolinate + NADH + H+ (R04198, EC 1.17.1.8). Catalysed by 4-hydroxy-tetrahydrodipicolinate reductase: dapB (KQ929_17425). Alternatively: 2,3,4,5-Tetrahydrodipicolinate + NADP+ + H2O <=> (2S,4S)-4-Hydroxy-2,3,4,5-tetrahydrodipicolinate + NADPH + H+ (R04199, EC 1.17.1.8). Catalysed by 4-hydroxy-tetrahydrodipicolinate reductase: dapB.
Step 5: 2,3,4,5-Tetrahydrodipicolinate <=> N-Succinyl-2-L-amino-6-oxoheptanedioate. Succinyl-CoA + 2,3,4,5-Tetrahydrodipicolinate + H2O <=> CoA + N-Succinyl-2-L-amino-6-oxoheptanedioate (R04365, EC 2.3.1.117). Catalysed by 2,3,4,5-tetrahydropyridine-2,6-dicarboxylate N-succinyltransferase: dapD (KQ929_16850).
Step 6: N-Succinyl-2-L-amino-6-oxoheptanedioate <=> N-Succinyl-LL-2,6-diaminoheptanedioate. Reaction R04475.
Step 7: N-Succinyl-LL-2,6-diaminoheptanedioate <=> LL-2,6-Diaminoheptanedioate. N-Succinyl-LL-2,6-diaminoheptanedioate + H2O <=> Succinate + LL-2,6-Diaminoheptanedioate (R02734, EC 3.5.1.18). Catalysed by succinyl-diaminopimelate desuccinylase: dapE (KQ929_05385).
Step 8: LL-2,6-Diaminoheptanedioate <=> meso-2,6-Diaminoheptanedioate (R02735, EC 5.1.1.7). Catalysed by diaminopimelate epimerase: dapF (KQ929_00270).
Step 9: meso-2,6-Diaminoheptanedioate <=> L-Lysine. meso-2,6-Diaminoheptanedioate <=> L-Lysine + CO2 (R00451, EC 4.1.1.20). Catalysed by diaminopimelate decarboxylase: lysA (KQ929_03675).

C5 isoprenoid biosynthesis, non-mevalonate pathway (module M00096, complete in this genome)
Step 1: D-Glyceraldehyde 3-phosphate + Pyruvate <=> 1-Deoxy-D-xylulose 5-phosphate. Pyruvate + D-Glyceraldehyde 3-phosphate <=> 1-Deoxy-D-xylulose 5-phosphate + CO2 (R05636, EC 2.2.1.7). Catalysed by 1-deoxy-D-xylulose-5-phosphate synthase: dxs (KQ929_16035).
Step 2: 1-Deoxy-D-xylulose 5-phosphate <=> 2-C-Methyl-D-erythritol 4-phosphate. 2-C-Methyl-D-erythritol 4-phosphate + NADP+ <=> 1-Deoxy-D-xylulose 5-phosphate + NADPH + H+ (R05688, EC 1.1.1.267). Catalysed by 1-deoxy-D-xylulose-5-phosphate reductoisomerase: ispC (KQ929_16815).
Step 3: 2-C-Methyl-D-erythritol 4-phosphate <=> 4-(Cytidine 5'-diphospho)-2-C-methyl-D-erythritol. 2-C-Methyl-D-erythritol 4-phosphate + CTP <=> 4-(Cytidine 5'-diphospho)-2-C-methyl-D-erythritol + Diphosphate (R05633, EC 2.7.7.60). Catalysed by 2-C-methyl-D-erythritol 4-phosphate cytidylyltransferase: ispD (KQ929_04025).
Step 4: 4-(Cytidine 5'-diphospho)-2-C-methyl-D-erythritol <=> 2-Phospho-4-(cytidine 5'-diphospho)-2-C-methyl-D-erythritol. 4-(Cytidine 5'-diphospho)-2-C-methyl-D-erythritol + ATP <=> 2-Phospho-4-(cytidine 5'-diphospho)-2-C-methyl-D-erythritol + ADP (R05634, EC 2.7.1.148). Catalysed by 4-diphosphocytidyl-2-C-methyl-D-erythritol kinase: ispE (KQ929_08450).
Step 5: 2-Phospho-4-(cytidine 5'-diphospho)-2-C-methyl-D-erythritol <=> 2-C-Methyl-D-erythritol 2,4-cyclodiphosphate. 2-Phospho-4-(cytidine 5'-diphospho)-2-C-methyl-D-erythritol <=> 2-C-Methyl-D-erythritol 2,4-cyclodiphosphate + CMP (R05637, EC 4.6.1.12). Catalysed by 2-C-methyl-D-erythritol 2,4-cyclodiphosphate synthase: ispF (KQ929_04030).
Step 6: 2-C-Methyl-D-erythritol 2,4-cyclodiphosphate <=> 1-Hydroxy-2-methyl-2-butenyl 4-diphosphate. 2-C-Methyl-D-erythritol 2,4-cyclodiphosphate + 2 Reduced ferredoxin <=> 1-Hydroxy-2-methyl-2-butenyl 4-diphosphate + H2O + 2 Oxidized ferredoxin (R08689, EC 1.17.7.1). Catalysed by (E)-4-hydroxy-3-methylbut-2-enyl-diphosphate synthase: ispG (KQ929_05175). Alternatively: 1-Hydroxy-2-methyl-2-butenyl 4-diphosphate + H2O + Oxidized flavodoxin <=> 2-C-Methyl-D-erythritol 2,4-cyclodiphosphate + Reduced flavodoxin (R10859, EC 1.17.7.3). Catalysed by (E)-4-hydroxy-3-methylbut-2-enyl-diphosphate synthase: ispG.
Step 7: 1-Hydroxy-2-methyl-2-butenyl 4-diphosphate <=> Isopentenyl diphosphate. 1-Hydroxy-2-methyl-2-butenyl 4-diphosphate + 2 Reduced ferredoxin + 2 H+ <=> Isopentenyl diphosphate + 2 Oxidized ferredoxin + H2O (R05884, EC 1.17.7.4). Catalysed by 4-hydroxy-3-methylbut-2-en-1-yl diphosphate reductase: ispH (KQ929_17430).
Step 8: Isopentenyl diphosphate <=> Dimethylallyl diphosphate (R01123, EC 5.3.3.2). Catalysed by isopentenyl-diphosphate Delta-isomerase: fni (KQ929_13930).

Phenylacetate degradation, phenylaxetate => acetyl-CoA/succinyl-CoA (module M00878, complete in this genome)
Step 1: Phenylacetic acid <=> Phenylacetyl-CoA. ATP + Phenylacetic acid + CoA <=> AMP + Diphosphate + Phenylacetyl-CoA (R02539, EC 6.2.1.30). Catalysed by phenylacetate-CoA ligase: paaF (KQ929_09250).
Step 2: Phenylacetyl-CoA <=> 2-(1,2-Epoxy-1,2-dihydrophenyl)acetyl-CoA. Phenylacetyl-CoA + Oxygen + NADPH + H+ <=> 2-(1,2-Epoxy-1,2-dihydrophenyl)acetyl-CoA + H2O + NADP+ (R09838, EC 1.14.13.149). Catalysed by ring-1,2-phenylacetyl-CoA epoxidase subunit PaaA: paaA (KQ929_09200); ring-1,2-phenylacetyl-CoA epoxidase subunit PaaB: paaB (KQ929_09205); ring-1,2-phenylacetyl-CoA epoxidase subunit PaaC: paaC (KQ929_09210); ring-1,2-phenylacetyl-CoA epoxidase subunit PaaD: paaJ (KQ929_09215); ring-1,2-phenylacetyl-CoA epoxidase subunit PaaE: paaK (KQ929_09220).
Step 3: 2-(1,2-Epoxy-1,2-dihydrophenyl)acetyl-CoA <=> 2-Oxepin-2(3H)-ylideneacetyl-CoA (R09837, EC 5.3.3.18). Catalysed by 2-(1,2-epoxy-1,2-dihydrophenyl)acetyl-CoA isomerase: paaG (KQ929_09230).
Step 4: 2-Oxepin-2(3H)-ylideneacetyl-CoA <=> 3-Oxo-5,6-dehydrosuberyl-CoA semialdehyde. 2-Oxepin-2(3H)-ylideneacetyl-CoA + H2O <=> 3-Oxo-5,6-dehydrosuberyl-CoA semialdehyde (R09836, EC 3.3.2.12). Catalysed by oxepin-CoA hydrolase / 3-oxo-5,6-dehydrosuberyl-CoA semialdehyde dehydrogenase: paaZ (KQ929_09195).
Step 5: 3-Oxo-5,6-dehydrosuberyl-CoA semialdehyde <=> 3-Oxo-5,6-dehydrosuberyl-CoA. 3-Oxo-5,6-dehydrosuberyl-CoA semialdehyde + NADP+ + H2O <=> 3-Oxo-5,6-dehydrosuberyl-CoA + NADPH + H+ (R09820, EC 1.2.1.91). Catalysed by oxepin-CoA hydrolase / 3-oxo-5,6-dehydrosuberyl-CoA semialdehyde dehydrogenase: paaZ.
Step 6: 3-Oxo-5,6-dehydrosuberyl-CoA <=> 5-Carboxy-2-pentenoyl-CoA. 3-Oxo-5,6-dehydrosuberyl-CoA + CoA <=> 5-Carboxy-2-pentenoyl-CoA + Acetyl-CoA (R09839, EC 2.3.1.223). Catalysed by 3-oxo-5,6-didehydrosuberyl-CoA/3-oxoadipyl-CoA thiolase: pcaF (KQ929_09245); 2-(1,2-epoxy-1,2-dihydrophenyl)acetyl-CoA isomerase: paaG.
Step 7: 5-Carboxy-2-pentenoyl-CoA <=> (3S)-3-Hydroxyadipyl-CoA. 5-Carboxy-2-pentenoyl-CoA + H2O <=> (3S)-3-Hydroxyadipyl-CoA (R06942, EC 4.2.1.17). Catalysed by enoyl-CoA hydratase: KQ929_09225; 3-hydroxyacyl-CoA dehydrogenase / enoyl-CoA hydratase / 3-hydroxybutyryl-CoA epimerase: fadJ; 3-hydroxyacyl-CoA dehydrogenase / enoyl-CoA hydratase / 3-hydroxybutyryl-CoA epimerase / enoyl-CoA isomerase: fadB.
Step 8: (3S)-3-Hydroxyadipyl-CoA <=> 3-Oxoadipyl-CoA. (3S)-3-Hydroxyadipyl-CoA + NAD+ <=> 3-Oxoadipyl-CoA + NADH + H+ (R06941, EC 1.1.1.157, 1.1.1.35). Catalysed by 3-hydroxybutyryl-CoA dehydrogenase: paaC (KQ929_09235); 3-hydroxyacyl-CoA dehydrogenase / enoyl-CoA hydratase / 3-hydroxybutyryl-CoA epimerase: fadJ; 3-hydroxyacyl-CoA dehydrogenase / enoyl-CoA hydratase / 3-hydroxybutyryl-CoA epimerase / enoyl-CoA isomerase: fadB.
Step 9: 3-Oxoadipyl-CoA <=> Succinyl-CoA. Succinyl-CoA + Acetyl-CoA <=> CoA + 3-Oxoadipyl-CoA (R00829, EC 2.3.1.16, 2.3.1.174). Catalysed by acetyl-CoA acyltransferase: fadA, fadI; 3-oxo-5,6-didehydrosuberyl-CoA/3-oxoadipyl-CoA thiolase: pcaF.

Riboflavin biosynthesis, plants and bacteria, GTP => riboflavin/FMN/FAD (module M00125, complete in this genome)
Step 1: GTP <=> 2,5-Diamino-6-(5-phospho-D-ribosylamino)pyrimidin-4(3H)-one. GTP + 4 H2O <=> Formate + 2,5-Diamino-6-(5-phospho-D-ribosylamino)pyrimidin-4(3H)-one + 2 Orthophosphate (R00425, EC 3.5.4.25). Catalysed by GTP cyclohydrolase II: ribA (KQ929_08945).
Step 2: 2,5-Diamino-6-(5-phospho-D-ribosylamino)pyrimidin-4(3H)-one <=> 5-Amino-6-(5'-phosphoribosylamino)uracil. 2,5-Diamino-6-(5-phospho-D-ribosylamino)pyrimidin-4(3H)-one + H2O <=> 5-Amino-6-(5'-phosphoribosylamino)uracil + Ammonia (R03459, EC 3.5.4.26). Catalysed by diaminohydroxyphosphoribosylaminopyrimidine deaminase / 5-amino-6-(5-phosphoribosylamino)uracil reductase: ribD (KQ929_16060).
Step 3: 5-Amino-6-(5'-phosphoribosylamino)uracil <=> 5-Amino-6-(5'-phospho-D-ribitylamino)uracil. 5-Amino-6-(5'-phospho-D-ribitylamino)uracil + NADP+ <=> 5-Amino-6-(5'-phosphoribosylamino)uracil + NADPH + H+ (R03458, EC 1.1.1.193). Catalysed by diaminohydroxyphosphoribosylaminopyrimidine deaminase / 5-amino-6-(5-phosphoribosylamino)uracil reductase: ribD.
Step 4: 5-Amino-6-(5'-phospho-D-ribitylamino)uracil <=> 5-Amino-6-(1-D-ribitylamino)uracil. 5-Amino-6-(5'-phospho-D-ribitylamino)uracil + H2O <=> 5-Amino-6-(1-D-ribitylamino)uracil + Orthophosphate (R07280, EC 3.1.3.104). Catalysed by FMN hydrolase / 5-amino-6-(5-phospho-D-ribitylamino)uracil phosphatase: yigB (KQ929_00285).
Step 5: New starting compound: D-Ribulose 5-phosphate <=> L-3,4-Dihydroxybutan-2-one 4-phosphate. D-Ribulose 5-phosphate <=> L-3,4-Dihydroxybutan-2-one 4-phosphate + Formate (R07281, EC 4.1.99.12). Catalysed by 3,4-dihydroxy 2-butanone 4-phosphate synthase: ribB (KQ929_02760).
Step 6: 5-Amino-6-(1-D-ribitylamino)uracil + L-3,4-Dihydroxybutan-2-one 4-phosphate <=> 6,7-Dimethyl-8-(D-ribityl)lumazine. 5-Amino-6-(1-D-ribitylamino)uracil + L-3,4-Dihydroxybutan-2-one 4-phosphate <=> 6,7-Dimethyl-8-(D-ribityl)lumazine + 2 H2O + Orthophosphate (R04457, EC 2.5.1.78). Catalysed by 6,7-dimethyl-8-ribityllumazine synthase: ribE (KQ929_16055).
Step 7: 6,7-Dimethyl-8-(D-ribityl)lumazine <=> Riboflavin. Reaction R00066.
Step 8: Riboflavin <=> FMN. ATP + Riboflavin <=> ADP + FMN (R00549, EC 2.7.1.26). Catalysed by riboflavin kinase / FMN adenylyltransferase: ribF (KQ929_17450).
Step 9: FMN <=> FAD. ATP + FMN <=> Diphosphate + FAD (R00161, EC 2.7.7.2). Catalysed by riboflavin kinase / FMN adenylyltransferase: ribF.

Histidine biosynthesis, PRPP => histidine (module M00026, complete in this genome)
Step 1: 5-Phospho-alpha-D-ribose 1-diphosphate <=> 1-(5-Phospho-D-ribosyl)-ATP. 1-(5-Phospho-D-ribosyl)-ATP + Diphosphate <=> ATP + 5-Phospho-alpha-D-ribose 1-diphosphate (R01071, EC 2.4.2.17). Catalysed by ATP phosphoribosyltransferase: hisG (KQ929_07090).
Step 2: 1-(5-Phospho-D-ribosyl)-ATP <=> Phosphoribosyl-AMP. Reaction R04035.
Step 3: Phosphoribosyl-AMP <=> 5-(5-Phospho-D-ribosylaminoformimino)-1-(5-phosphoribosyl)-imidazole-4-carboxamide. Reaction R04037.
Step 4: 5-(5-Phospho-D-ribosylaminoformimino)-1-(5-phosphoribosyl)-imidazole-4-carboxamide <=> N-(5'-Phospho-D-1'-ribulosylformimino)-5-amino-1-(5''-phospho-D-ribosyl)-4-imidazolecarboxamide (R04640, EC 5.3.1.16). Catalysed by phosphoribosylformimino-5-aminoimidazole carboxamide ribotide isomerase: hisA (KQ929_07065).
Step 5: N-(5'-Phospho-D-1'-ribulosylformimino)-5-amino-1-(5''-phospho-D-ribosyl)-4-imidazolecarboxamide <=> D-erythro-1-(Imidazol-4-yl)glycerol 3-phosphate. N-(5'-Phospho-D-1'-ribulosylformimino)-5-amino-1-(5''-phospho-D-ribosyl)-4-imidazolecarboxamide + L-Glutamine <=> D-erythro-1-(Imidazol-4-yl)glycerol 3-phosphate + 1-(5'-Phosphoribosyl)-5-amino-4-imidazolecarboxamide + L-Glutamate (R04558, EC 4.3.2.10). Catalysed by imidazole glycerol-phosphate synthase subunit HisF: hisF (KQ929_07060); imidazole glycerol-phosphate synthase subunit HisH: hisH (KQ929_07070).
